Steroid biosynthesis in Pseudomonas paraeruginosa PA7
Subsystem of Pseudomonas_aeruginosa_PA7_SEED_model (liaochen1988/Source_code_for_Pseudomonas_Metabolomics_Paper), a genome-scale metabolic model of Pseudomonas paraeruginosa PA7. It holds 3 reactions and 2 genes.
The model file names no subsystems; reactions are grouped by the subsystem or pathway that their identifiers have in BiGG, VMH, KEGG or MetaCyc, so a group may be only a fragment of its pathway.

1. rxn07312, EC 2.1.1.41
   S-Adenosyl-L-methionine + Cycloartenol <-> S-Adenosyl-homocysteine + H+ + 24-Methylenecycloartanol  (cytosol_0)
   Genes: fig|287.6657.peg.438

2. S-Adenosyl-L-methionine:zymosterol C-methyltransferase, EC 2.1.1.41
   S-Adenosyl-L-methionine + Zymosterol <-> S-Adenosyl-homocysteine + H+ + Fecosterol  (cytosol_0)
   Genes: fig|287.6657.peg.438

3. (S)-2,3-Epoxysqualene mutase (cyclizing, lanosterol-forming), EC 5.4.99.7
   Squalene 2,3-oxide <-> Lanosterol  (cytosol_0)
   Genes: fig|287.6657.peg.2683

Genes: fig|287.6657.peg.438, fig|287.6657.peg.2683